Roseibacterium-elongatum (paromita98/RECONSTRUCTION-OF-GENOME-SCALE-METABOLIC-MODEL): 1,3-dimethylbenzene degradation to 3-methylbenzoate
Organism: Roseicyclus elongatus
14 reactions and 7 genes.

- H2O + NAD + p-Hydroxybenzaldehyde <-> 2 H+ + NADH + 4-Hydroxybenzoate in the cytosol. 4-hydroxybenzaldehyde:NAD+ oxidoreductase (EC 1.2.1.28), encoded by NZ_CP004372_1_1262286_1260907 or NZ_CP004372_1_2198510_2197071 or NZ_CP004372_1_3537400_3535985 or NZ_CP004372_1_561563_560139 or NZ_CP004372_1_776110_774680. KEGG R01293; MetaNetX MNXR105209.
- NAD + Phenylcarbinol <-> H+ + NADH + Benzaldehyde in the cytosol. Aromatic alcohol:NAD+ oxidoreductase (EC 1.1.1.90), no gene assigned. KEGG R01487, R01763; MetaNetX MNXR96362.
- H2O + NAD + Benzaldehyde <-> 2 H+ + NADH + Benzoate in the cytosol. Benzaldehyde:NAD+ oxidoreductase (EC 1.2.1.29), encoded by NZ_CP004372_1_1262286_1260907 or NZ_CP004372_1_2198510_2197071 or NZ_CP004372_1_3537400_3535985 or NZ_CP004372_1_561590_560148 or NZ_CP004372_1_776143_774692. KEGG R01419, R01486; MetaNetX MNXR96365.
- H+ + NADH + Cyclohexanone <-> NAD + Hexalin in the cytosol. cyclohexanol:NAD+ oxidoreductase (EC 1.1.1.90), no gene assigned. KEGG R02229; MetaNetX MNXR107392.
- NAD + 2-phenylethanol <-> H+ + NADH + alpha-Tolualdehyde in the cytosol. Phenylethylalcohol:NAD+ oxidoreductase (EC 1.1.1.1), no gene assigned. KEGG R02611; MetaNetX MNXR95722.
- NAD + Tyrosol <-> H+ + NADH + 4-Hydroxyphenylacetaldehyde in the cytosol. 4-Hydroxyphenylethanol:NAD+ oxidoreductase (EC 1.1.1.1), no gene assigned. KEGG R04304; MetaNetX MNXR108795.
- NAD + p-Cumic alcohol <-> H+ + NADH + Cuminaldehyde in the cytosol. p-Cumic alcohol:NAD+ oxidoreductase (EC 1.1.1.90), no gene assigned. KEGG R05232; MetaNetX MNXR109408.
- NAD + 4-Tolylcarbinol <-> H+ + NADH + p-Tolualdehyde in the cytosol. 4-Methylbenzyl alcohol:NAD+ oxidoreductase (EC 1.1.1.90), no gene assigned. KEGG R05282; MetaNetX MNXR95030.
- H2O + NADP + p-Tolualdehyde <-> 2 H+ + NADPH + Toluate in the cytosol. p-Methylbenzaldehyde:NADP+ oxidoreductase (EC 1.2.1.28), encoded by NZ_CP004372_1_1262286_1260907 or NZ_CP004372_1_2198510_2197071 or NZ_CP004372_1_3537400_3535985. KEGG R05289; MetaNetX MNXR109459.
- NAD + 3-methylbenzylalcohol <-> H+ + NADH + m-Tolualdehyde in the cytosol. Benzyl alcohol dehydrogenase (EC 1.1.1.90), no gene assigned. KEGG R05347; MetaNetX MNXR94914.
- H2O + NADP + m-Tolualdehyde <-> 2 H+ + NADPH + m-toluate in the cytosol. rxn03935 (EC 1.2.1.28), encoded by NZ_CP004372_1_1262286_1260907 or NZ_CP004372_1_2198510_2197071 or NZ_CP004372_1_3537400_3535985. KEGG R05664; MetaNetX MNXR109746.
- NAD + 2-Methylbenzyl alcohol <-> H+ + NADH + o-Tolualdehyde in the cytosol. rxn03650 (EC 1.1.1.90), no gene assigned. KEGG R05348; MetaNetX MNXR109500.
- H2O + NADP + o-Tolualdehyde <-> 2 H+ + NADPH + o-Toluate in the cytosol. rxn03934 (EC 1.2.1.28), encoded by NZ_CP004372_1_1262286_1260907 or NZ_CP004372_1_2198510_2197071 or NZ_CP004372_1_3537400_3535985. KEGG R05663; MetaNetX MNXR109745.
- H2O + NAD + 3-Hydroxybenzaldehyde <-> 2 H+ + NADH + 3-Hydroxybenzoate in the cytosol. 3-hydroxybenzaldehyde:NAD+ oxidoreductase (EC 1.2.1.28), encoded by NZ_CP004372_1_1262286_1260907 or NZ_CP004372_1_2198510_2197071 or NZ_CP004372_1_3537400_3535985 or NZ_CP004372_1_561563_560139 or NZ_CP004372_1_776110_774680. KEGG R07667; MetaNetX MNXR111262.

Genes: NZ_CP004372_1_1262286_1260907, NZ_CP004372_1_2198510_2197071, NZ_CP004372_1_3537400_3535985, NZ_CP004372_1_561563_560139, NZ_CP004372_1_776110_774680, NZ_CP004372_1_561590_560148, NZ_CP004372_1_776143_774692